Metabolic pathways - Leifsonia sp. ZF2019 (part 1 of 3)
KEGG pathway leiz01100
Organism: Leifsonia sp. ZF2019 (Prokaryotes > Bacteria > Actinomycetota > Leifsonia)
The steps and any description are KEGG's general ones. This genome's genes are matched to them by orthology.
Only part of this genome's gene assignments is listed here.
Class: Pathway map

## Valine/isoleucine biosynthesis, pyruvate => valine / 2-oxobutanoate => isoleucine (module M00019, complete in this genome)
1. Pyruvate <=> (S)-2-Acetolactate. (S)-2-Acetolactate + CO2 <=> 2 Pyruvate (R00226, EC 2.2.1.6). Catalysed by acetolactate synthase I/II/III large subunit: IT072_08545; acetolactate synthase I/III small subunit: ilvN (IT072_08550).
2. (S)-2-Acetolactate <=> 3-Hydroxy-3-methyl-2-oxobutanoic acid (R05071, EC 1.1.1.86). Catalysed by ketol-acid reductoisomerase: ilvC (IT072_08555).
3. 3-Hydroxy-3-methyl-2-oxobutanoic acid => (R)-2,3-Dihydroxy-3-methylbutanoate. (R)-2,3-Dihydroxy-3-methylbutanoate + NADP+ <=> 3-Hydroxy-3-methyl-2-oxobutanoic acid + NADPH + H+ (R04440, EC 1.1.1.86). Catalysed by ketol-acid reductoisomerase: ilvC.
- Alternative to steps 2-3: (S)-2-Acetolactate => (R)-2,3-Dihydroxy-3-methylbutanoate. (R)-2,3-Dihydroxy-3-methylbutanoate + NADP+ <=> (S)-2-Acetolactate + NADPH + H+ (R04439, EC 1.1.1.86). Catalysed by ketol-acid reductoisomerase: ilvC.
4. (R)-2,3-Dihydroxy-3-methylbutanoate <=> 3-Methyl-2-oxobutanoic acid. (R)-2,3-Dihydroxy-3-methylbutanoate <=> 3-Methyl-2-oxobutanoic acid + H2O (R04441, EC 4.2.1.9). Catalysed by dihydroxy-acid dehydratase: ilvD (IT072_08540), ilvD (IT072_18220).
5. 3-Methyl-2-oxobutanoic acid <=> L-Valine. Reaction R01214.
6. New starting compound: 2-Oxobutanoate <=> (S)-2-Aceto-2-hydroxybutanoate. Pyruvate + 2-Oxobutanoate <=> (S)-2-Aceto-2-hydroxybutanoate + CO2 (R08648, EC 2.2.1.6). Catalysed by acetolactate synthase I/II/III large subunit: IT072_08545; acetolactate synthase I/III small subunit: ilvN.
7. (S)-2-Aceto-2-hydroxybutanoate <=> (R)-3-Hydroxy-3-methyl-2-oxopentanoate (R05069, EC 1.1.1.86). Catalysed by ketol-acid reductoisomerase: ilvC.
8. (R)-3-Hydroxy-3-methyl-2-oxopentanoate => (R)-2,3-Dihydroxy-3-methylpentanoate. (R)-2,3-Dihydroxy-3-methylpentanoate + NADP+ <=> (R)-3-Hydroxy-3-methyl-2-oxopentanoate + NADPH + H+ (R05068, EC 1.1.1.86). Catalysed by ketol-acid reductoisomerase: ilvC.
9. (R)-2,3-Dihydroxy-3-methylpentanoate <=> (S)-3-Methyl-2-oxopentanoic acid. (R)-2,3-Dihydroxy-3-methylpentanoate <=> (S)-3-Methyl-2-oxopentanoic acid + H2O (R05070, EC 4.2.1.9). Catalysed by dihydroxy-acid dehydratase: ilvD.
10. (S)-3-Methyl-2-oxopentanoic acid <=> L-Isoleucine. Reaction R02199.

## Histidine biosynthesis, PRPP => histidine (module M00026, complete in this genome)
1. 5-Phospho-alpha-D-ribose 1-diphosphate <=> 1-(5-Phospho-D-ribosyl)-ATP. Reaction R01071.
2. 1-(5-Phospho-D-ribosyl)-ATP <=> Phosphoribosyl-AMP. 1-(5-Phospho-D-ribosyl)-ATP + H2O <=> Phosphoribosyl-AMP + Diphosphate (R04035, EC 3.6.1.31). Catalysed by phosphoribosyl-ATP pyrophosphohydrolase: IT072_11570.
3. Phosphoribosyl-AMP <=> 5-(5-Phospho-D-ribosylaminoformimino)-1-(5-phosphoribosyl)-imidazole-4-carboxamide. Phosphoribosyl-AMP + H2O <=> 5-(5-Phospho-D-ribosylaminoformimino)-1-(5-phosphoribosyl)-imidazole-4-carboxamide (R04037, EC 3.5.4.19). Catalysed by phosphoribosyl-AMP cyclohydrolase: hisI (IT072_11555).
4. 5-(5-Phospho-D-ribosylaminoformimino)-1-(5-phosphoribosyl)-imidazole-4-carboxamide <=> N-(5'-Phospho-D-1'-ribulosylformimino)-5-amino-1-(5''-phospho-D-ribosyl)-4-imidazolecarboxamide (R04640, EC 5.3.1.16). Catalysed by phosphoribosyl isomerase A: priA (IT072_12785).
5. N-(5'-Phospho-D-1'-ribulosylformimino)-5-amino-1-(5''-phospho-D-ribosyl)-4-imidazolecarboxamide <=> D-erythro-1-(Imidazol-4-yl)glycerol 3-phosphate. N-(5'-Phospho-D-1'-ribulosylformimino)-5-amino-1-(5''-phospho-D-ribosyl)-4-imidazolecarboxamide + L-Glutamine <=> D-erythro-1-(Imidazol-4-yl)glycerol 3-phosphate + 1-(5'-Phosphoribosyl)-5-amino-4-imidazolecarboxamide + L-Glutamate (R04558, EC 4.3.2.10). Catalysed by imidazole glycerol-phosphate synthase subunit HisF: hisF (IT072_11560); imidazole glycerol-phosphate synthase subunit HisH: hisH (IT072_12790).
6. D-erythro-1-(Imidazol-4-yl)glycerol 3-phosphate <=> 3-(Imidazol-4-yl)-2-oxopropyl phosphate. D-erythro-1-(Imidazol-4-yl)glycerol 3-phosphate <=> 3-(Imidazol-4-yl)-2-oxopropyl phosphate + H2O (R03457, EC 4.2.1.19). Catalysed by imidazoleglycerol-phosphate dehydratase: hisB (IT072_12795).
7. 3-(Imidazol-4-yl)-2-oxopropyl phosphate <=> L-Histidinol phosphate. Reaction R03243.
8. L-Histidinol phosphate <=> L-Histidinol. L-Histidinol phosphate + H2O <=> L-Histidinol + Orthophosphate (R03013, EC 3.1.3.15). Catalysed by histidinol-phosphatase: hisN (IT072_08445).
9. L-Histidinol <=> L-Histidinal. L-Histidinol + NAD+ <=> L-Histidinal + NADH + H+ (R03012, EC 1.1.1.23). Catalysed by histidinol dehydrogenase: hisD (IT072_12360).
10. L-Histidinal <=> L-Histidine. L-Histidinal + H2O + NAD+ <=> L-Histidine + NADH + H+ (R01163, EC 1.1.1.23). Catalysed by histidinol dehydrogenase: hisD.

## De novo purine biosynthesis, PRPP + glutamine => IMP (module M00048, complete in this genome)
1. 5-Phospho-alpha-D-ribose 1-diphosphate + L-Glutamine <=> 5-Phosphoribosylamine. Reaction R01072.
2. 5-Phosphoribosylamine <=> 5'-Phosphoribosylglycinamide. ATP + 5-Phosphoribosylamine + Glycine <=> ADP + Orthophosphate + 5'-Phosphoribosylglycinamide (R04144, EC 6.3.4.13). Catalysed by phosphoribosylamine---glycine ligase: purD (IT072_18115).
3. 5'-Phosphoribosylglycinamide <=> 5'-Phosphoribosyl-N-formylglycinamide. Reaction R04325 or R06974.
4. 5'-Phosphoribosyl-N-formylglycinamide <=> 2-(Formamido)-N1-(5'-phosphoribosyl)acetamidine. ATP + 5'-Phosphoribosyl-N-formylglycinamide + L-Glutamine + H2O <=> ADP + Orthophosphate + 2-(Formamido)-N1-(5'-phosphoribosyl)acetamidine + L-Glutamate (R04463, EC 6.3.5.3). Catalysed by phosphoribosylformylglycinamidine synthase subunit PurS: purS (IT072_18205); phosphoribosylformylglycinamidine synthase subunit PurQ / glutaminase: purQ (IT072_18210); phosphoribosylformylglycinamidine synthase subunit PurL: purL (IT072_18230).
5. 2-(Formamido)-N1-(5'-phosphoribosyl)acetamidine <=> Aminoimidazole ribotide. ATP + 2-(Formamido)-N1-(5'-phosphoribosyl)acetamidine <=> ADP + Orthophosphate + Aminoimidazole ribotide (R04208, EC 6.3.3.1). Catalysed by phosphoribosylformylglycinamidine cyclo-ligase: IT072_18095.
6. Aminoimidazole ribotide <=> 5-Carboxyamino-1-(5-phospho-D-ribosyl)imidazole. Reaction R07404.
7. 5-Carboxyamino-1-(5-phospho-D-ribosyl)imidazole <=> 1-(5-Phospho-D-ribosyl)-5-amino-4-imidazolecarboxylate (R07405, EC 5.4.99.18). Catalysed by 5-(carboxyamino)imidazole ribonucleotide mutase: purE (IT072_05830).
8. 1-(5-Phospho-D-ribosyl)-5-amino-4-imidazolecarboxylate <=> 1-(5'-Phosphoribosyl)-5-amino-4-(N-succinocarboxamide)-imidazole. Reaction R04591.
9. 1-(5'-Phosphoribosyl)-5-amino-4-(N-succinocarboxamide)-imidazole <=> 1-(5'-Phosphoribosyl)-5-amino-4-imidazolecarboxamide. 1-(5'-Phosphoribosyl)-5-amino-4-(N-succinocarboxamide)-imidazole <=> Fumarate + 1-(5'-Phosphoribosyl)-5-amino-4-imidazolecarboxamide (R04559, EC 4.3.2.2). Catalysed by adenylosuccinate lyase: purB (IT072_20280).
10. 1-(5'-Phosphoribosyl)-5-amino-4-imidazolecarboxamide <=> 1-(5'-Phosphoribosyl)-5-formamido-4-imidazolecarboxamide. 10-Formyltetrahydrofolate + 1-(5'-Phosphoribosyl)-5-amino-4-imidazolecarboxamide <=> Tetrahydrofolate + 1-(5'-Phosphoribosyl)-5-formamido-4-imidazolecarboxamide (R04560, EC 2.1.2.3). Catalysed by phosphoribosylaminoimidazolecarboxamide formyltransferase / IMP cyclohydrolase: purH (IT072_15725).
11. 1-(5'-Phosphoribosyl)-5-formamido-4-imidazolecarboxamide <=> IMP. IMP + H2O <=> 1-(5'-Phosphoribosyl)-5-formamido-4-imidazolecarboxamide (R01127, EC 3.5.4.10). Catalysed by phosphoribosylaminoimidazolecarboxamide formyltransferase / IMP cyclohydrolase: purH.

## Gluconeogenesis, oxaloacetate => fructose-6P (module M00003, complete in this genome)
1. Oxaloacetate <=> Phosphoenolpyruvate. GTP + Oxaloacetate <=> GDP + Phosphoenolpyruvate + CO2 (R00431, EC 4.1.1.32). Catalysed by phosphoenolpyruvate carboxykinase (GTP): IT072_05415. Alternatively: ITP + Oxaloacetate <=> IDP + Phosphoenolpyruvate + CO2 (R00726, EC 4.1.1.32). Catalysed by phosphoenolpyruvate carboxykinase (GTP): IT072_05415.
2. Phosphoenolpyruvate <=> 2-Phospho-D-glycerate. 2-Phospho-D-glycerate <=> Phosphoenolpyruvate + H2O (R00658, EC 4.2.1.11). Catalysed by enolase 1/2/3: eno (IT072_14025).
3. 2-Phospho-D-glycerate <=> 3-Phospho-D-glycerate. Reaction R01518.
4. 3-Phospho-D-glycerate <=> 3-Phospho-D-glyceroyl phosphate. ATP + 3-Phospho-D-glycerate <=> ADP + 3-Phospho-D-glyceroyl phosphate (R01512, EC 2.7.2.3). Catalysed by phosphoglycerate kinase: IT072_11325.
5. 3-Phospho-D-glyceroyl phosphate <=> D-Glyceraldehyde 3-phosphate. D-Glyceraldehyde 3-phosphate + Orthophosphate + NAD+ <=> 3-Phospho-D-glyceroyl phosphate + NADH + H+ (R01061, EC 1.2.1.12). Catalysed by glyceraldehyde 3-phosphate dehydrogenase (phosphorylating): gap (IT072_11330), gap (IT072_17880).
6. D-Glyceraldehyde 3-phosphate <=> Glycerone phosphate. Reaction R01015.
7. Glycerone phosphate + D-Glyceraldehyde 3-phosphate <=> D-Fructose 1,6-bisphosphate. Reaction R01068.
8. D-Fructose 1,6-bisphosphate <=> D-Fructose 6-phosphate. D-Fructose 1,6-bisphosphate + H2O <=> D-Fructose 6-phosphate + Orthophosphate (R00762, EC 3.1.3.11). Catalysed by fructose-1,6-bisphosphatase II: glpX (IT072_13365).

## Glyoxylate cycle (module M00012, complete in this genome)
1. Acetyl-CoA + Oxaloacetate <=> Citrate. Citrate + CoA <=> Acetyl-CoA + H2O + Oxaloacetate (R00351, EC 2.3.3.1, 2.3.3.5). Catalysed by citrate synthase: IT072_13020; 2-methylcitrate synthase: IT072_00875.
2. Citrate <=> cis-Aconitate. Citrate <=> cis-Aconitate + H2O (R01325, EC 4.2.1.3). Catalysed by aconitate hydratase A / 2-methylisocitrate dehydratase: acnA (IT072_11995).
3. cis-Aconitate <=> Isocitrate. Isocitrate <=> cis-Aconitate + H2O (R01900, EC 4.2.1.3). Catalysed by aconitate hydratase A / 2-methylisocitrate dehydratase: acnA.
4. Isocitrate <=> Glyoxylate. Isocitrate <=> Succinate + Glyoxylate (R00479, EC 4.1.3.1). Catalysed by isocitrate/methylisocitrate lyase: aceA (IT072_13145).
5. Acetyl-CoA + Glyoxylate <=> (S)-Malate. (S)-Malate + CoA <=> Acetyl-CoA + H2O + Glyoxylate (R00472, EC 2.3.3.9). Catalysed by malate synthase: aceB (IT072_13140).
6. (S)-Malate <=> Oxaloacetate. Reaction R00342.

## Methylcitrate cycle (module M00982, complete in this genome)
1. Oxaloacetate + Propanoyl-CoA <=> 2-Methylcitrate. 2-Methylcitrate + CoA <=> Propanoyl-CoA + Oxaloacetate + H2O (R00931, EC 2.3.3.5). Catalysed by 2-methylcitrate synthase: IT072_00875.
2. 2-Methylcitrate <=> 2-Methyl-trans-aconitate. Reaction R11263.
3. 2-Methyl-trans-aconitate <=> (Z)-But-2-ene-1,2,3-tricarboxylate. Reaction R11264.
4. (Z)-But-2-ene-1,2,3-tricarboxylate <=> (2S,3R)-3-Hydroxybutane-1,2,3-tricarboxylate. (2S,3R)-3-Hydroxybutane-1,2,3-tricarboxylate <=> (Z)-But-2-ene-1,2,3-tricarboxylate + H2O (R04425, EC 4.2.1.99). Catalysed by aconitate hydratase A / 2-methylisocitrate dehydratase: acnA.
5. (2S,3R)-3-Hydroxybutane-1,2,3-tricarboxylate <=> Succinate. (2S,3R)-3-Hydroxybutane-1,2,3-tricarboxylate <=> Pyruvate + Succinate (R00409, EC 4.1.3.30). Catalysed by isocitrate/methylisocitrate lyase: aceA; methylisocitrate lyase: prpB (IT072_00870).
6. Succinate <=> Fumarate. Quinone + Succinate <=> Hydroquinone + Fumarate (R02164, EC 1.3.5.1). Catalysed by succinate dehydrogenase iron-sulfur subunit: IT072_05650; succinate dehydrogenase cytochrome b subunit: sdhC (IT072_05665).
7. Fumarate <=> (S)-Malate. (S)-Malate <=> Fumarate + H2O (R01082, EC 4.2.1.2). Catalysed by fumarate hydratase, class II: IT072_13425.
8. (S)-Malate <=> Oxaloacetate. Reaction R00342 or R00361.

## Citrate cycle, second carbon oxidation, 2-oxoglutarate => oxaloacetate (module M00011, complete in this genome)
1. 2-Oxoglutarate + Enzyme N6-(lipoyl)lysine => [Dihydrolipoyllysine-residue succinyltransferase] S-succinyldihydrolipoyllysine. Reaction R00621 then R03316 or R01700.
2. [Dihydrolipoyllysine-residue succinyltransferase] S-succinyldihydrolipoyllysine => Succinyl-CoA + Enzyme N6-(dihydrolipoyl)lysine. Reaction R02570.
3. Enzyme N6-(dihydrolipoyl)lysine <=> Enzyme N6-(lipoyl)lysine. Enzyme N6-(dihydrolipoyl)lysine + NAD+ <=> Enzyme N6-(lipoyl)lysine + NADH + H+ (R07618, EC 1.8.1.4). Catalysed by dihydrolipoyl dehydrogenase: lpdA (IT072_12095).
4. Succinyl-CoA <=> Succinate. ATP + Succinate + CoA <=> ADP + Orthophosphate + Succinyl-CoA (R00405, EC 6.2.1.5). Catalysed by succinyl-CoA synthetase alpha subunit: sucD (IT072_15750); succinyl-CoA synthetase beta subunit: sucC (IT072_15755).
5. Succinate <=> Fumarate. Reaction R02164 (IT072_05650, sdhC), as in step 6 of module M00982.
6. Fumarate <=> (S)-Malate. Reaction R01082 (IT072_13425), as in step 7 of module M00982.
7. (S)-Malate <=> Oxaloacetate. Reaction R00342 or R00361.

## Glycine cleavage system (module M00621, complete in this genome)
1. Glycine + Lipoylprotein <=> [Protein]-S8-aminomethyldihydrolipoyllysine + CO2 (R03425, EC 1.4.4.2). Catalysed by glycine cleavage system P protein (glycine dehydrogenase): gcvP (IT072_13090); glycine cleavage system P protein (glycine dehydrogenase) subunit 1: gcvPA (IT072_19895).
2. [Protein]-S8-aminomethyldihydrolipoyllysine + Tetrahydrofolate <=> Dihydrolipoylprotein + 5,10-Methylenetetrahydrofolate + Ammonia (R04125, EC 2.1.2.10). Catalysed by glycine cleavage system T protein (aminomethyltransferase): gcvT (IT072_13100).
3. Dihydrolipoylprotein <=> Lipoylprotein. Dihydrolipoylprotein + NAD+ <=> Lipoylprotein + NADH + H+ (R03815, EC 1.8.1.4). Catalysed by dihydrolipoyl dehydrogenase: lpdA.
4. From the substrate of step 2: Glycine + Tetrahydrofolate <=> Ammonia + 5,10-Methylenetetrahydrofolate. Glycine + Tetrahydrofolate + NAD+ <=> 5,10-Methylenetetrahydrofolate + Ammonia + CO2 + NADH + H+ (R01221, EC 1.4.1.27). Catalysed by glycine cleavage system P protein (glycine dehydrogenase): gcvP; glycine cleavage system P protein (glycine dehydrogenase) subunit 1: gcvPA; dihydrolipoyl dehydrogenase: lpdA; glycine cleavage system T protein (aminomethyltransferase): gcvT; glycine cleavage system H protein: gcvH (IT072_13095).

## Lipoic acid biosynthesis, plants and bacteria, octanoyl-ACP => dihydrolipoyl-E2/H (module M00881, complete in this genome)
1. Octanoyl-[acp] <=> [Lipoyl-carrier protein E2]-N6-octanoyl-L-lysine. Octanoyl-[acp] + Lipoyl-carrier protein E2 <=> [Lipoyl-carrier protein E2]-N6-octanoyl-L-lysine + Acyl-carrier protein (R12427, EC 2.3.1.181). Catalysed by lipoyl(octanoyl) transferase: lipB (IT072_12110).
2. [Lipoyl-carrier protein E2]-N6-octanoyl-L-lysine <=> Enzyme N6-(dihydrolipoyl)lysine. [Lipoyl-carrier protein E2]-N6-octanoyl-L-lysine + [Fe-S] cluster scaffold protein carrying a [4Fe-4S]2+ cluster + 2 S-Adenosyl-L-methionine + 2 Reduced [2Fe-2S] ferredoxin + 8 H+ <=> Enzyme N6-(dihydrolipoyl)lysine + [Fe-S] cluster scaffold protein + 2 Hydrogen sulfide + 4 Fe2+ + 2 L-Methionine + 2 5'-Deoxyadenosine + 2 Oxidized [2Fe-2S] ferredoxin (R12423, EC 2.8.1.8). Catalysed by lipoyl synthase: lipA (IT072_12115).
3. From the substrate of step 1: Octanoyl-[acp] <=> [Glycine cleavage system H]-N6-octanoyl-L-lysine. Octanoyl-[acp] + Glycine cleavage system H <=> [Glycine cleavage system H]-N6-octanoyl-L-lysine + Acyl-carrier protein (R12428, EC 2.3.1.181). Catalysed by lipoyl(octanoyl) transferase: lipB.
4. [Glycine cleavage system H]-N6-octanoyl-L-lysine <=> Dihydrolipoylprotein. [Glycine cleavage system H]-N6-octanoyl-L-lysine + [Fe-S] cluster scaffold protein carrying a [4Fe-4S]2+ cluster + 2 S-Adenosyl-L-methionine + 2 Reduced [2Fe-2S] ferredoxin + 8 H+ <=> Dihydrolipoylprotein + [Fe-S] cluster scaffold protein + 2 Hydrogen sulfide + 4 Fe2+ + 2 L-Methionine + 2 5'-Deoxyadenosine + 2 Oxidized [2Fe-2S] ferredoxin (R12424, EC 2.8.1.8). Catalysed by lipoyl synthase: lipA.

## Ornithine biosynthesis, glutamate => ornithine (module M00028, complete in this genome)
1. L-Glutamate <=> N-Acetyl-L-glutamate. Acetyl-CoA + L-Glutamate <=> CoA + N-Acetyl-L-glutamate (R00259, EC 2.3.1.1). Catalysed by glutamate N-acetyltransferase / amino-acid N-acetyltransferase: argJ (IT072_06420); N-acetylglutamate synthase: IT072_18480.
2. N-Acetyl-L-glutamate <=> N-Acetyl-L-glutamate 5-phosphate. ATP + N-Acetyl-L-glutamate <=> ADP + N-Acetyl-L-glutamate 5-phosphate (R02649, EC 2.7.2.8). Catalysed by acetylglutamate kinase: argB (IT072_06425).
3. N-Acetyl-L-glutamate 5-phosphate <=> N-Acetyl-L-glutamate 5-semialdehyde. Reaction R03443.
4. N-Acetyl-L-glutamate 5-semialdehyde <=> N-Acetylornithine. Reaction R02283.
5. N-Acetylornithine <=> L-Ornithine. N-Acetylornithine + L-Glutamate <=> L-Ornithine + N-Acetyl-L-glutamate (R02282, EC 2.3.1.35). Catalysed by glutamate N-acetyltransferase / amino-acid N-acetyltransferase: argJ.

## Pantothenate biosynthesis, valine/L-aspartate => pantothenate (module M00119, complete in this genome)
1. L-Valine <=> 3-Methyl-2-oxobutanoic acid. Reaction R01214.
2. 3-Methyl-2-oxobutanoic acid <=> 2-Dehydropantoate. 5,10-Methylenetetrahydrofolate + 3-Methyl-2-oxobutanoic acid + H2O <=> Tetrahydrofolate + 2-Dehydropantoate (R01226, EC 2.1.2.11). Catalysed by 3-methyl-2-oxobutanoate hydroxymethyltransferase: panB (IT072_12155).
3. 2-Dehydropantoate <=> (R)-Pantoate. Reaction R02472.
4. New starting compound: L-Aspartate <=> beta-Alanine. L-Aspartate <=> beta-Alanine + CO2 (R00489, EC 4.1.1.15). Catalysed by glutamate decarboxylase: IT072_17260.
5. (R)-Pantoate + beta-Alanine <=> Pantothenate. ATP + (R)-Pantoate + beta-Alanine <=> AMP + Diphosphate + Pantothenate (R02473, EC 6.3.2.1). Catalysed by pantoate--beta-alanine ligase: IT072_16840.

## Pentose phosphate pathway, non-oxidative phase, fructose-6P => ribose-5P (module M00007, complete in this genome)
1. D-Fructose 6-phosphate + D-Glyceraldehyde 3-phosphate <=> D-Erythrose 4-phosphate + D-Xylulose 5-phosphate. Reaction R01067.
2. D-Erythrose 4-phosphate + D-Fructose 6-phosphate <=> Sedoheptulose 7-phosphate + D-Glyceraldehyde 3-phosphate. Sedoheptulose 7-phosphate + D-Glyceraldehyde 3-phosphate <=> D-Erythrose 4-phosphate + D-Fructose 6-phosphate (R08575, EC 2.2.1.2). Catalysed by transaldolase: tal (IT072_11285).
3. Sedoheptulose 7-phosphate + D-Glyceraldehyde 3-phosphate <=> D-Ribose 5-phosphate + D-Xylulose 5-phosphate. Reaction R01641.
4. D-Xylulose 5-phosphate <=> D-Ribulose 5-phosphate. D-Ribulose 5-phosphate <=> D-Xylulose 5-phosphate (R01529, EC 5.1.3.1). Catalysed by ribulose-phosphate 3-epimerase: rpe (IT072_11575).
5. D-Ribulose 5-phosphate <=> D-Ribose 5-phosphate. D-Ribose 5-phosphate <=> D-Ribulose 5-phosphate (R01056, EC 5.3.1.6). Catalysed by ribose 5-phosphate isomerase B: IT072_09725.

## Galactose degradation, Leloir pathway, galactose => alpha-D-glucose-1P (module M00632, complete in this genome)
1. D-Galactose <=> alpha-D-Galactose. Reaction R10619.
2. alpha-D-Galactose <=> alpha-D-Galactose 1-phosphate. ATP + alpha-D-Galactose <=> ADP + alpha-D-Galactose 1-phosphate (R01092, EC 2.7.1.6). Catalysed by galactokinase: galK (IT072_15525).
3. alpha-D-Galactose 1-phosphate + UDP-glucose <=> UDP-alpha-D-galactose + D-Glucose 1-phosphate. UDP-glucose + alpha-D-Galactose 1-phosphate <=> D-Glucose 1-phosphate + UDP-alpha-D-galactose (R00955, EC 2.7.7.12). Catalysed by UDPglucose--hexose-1-phosphate uridylyltransferase: galT (IT072_15520).
4. UDP-alpha-D-galactose <=> UDP-glucose. UDP-glucose <=> UDP-alpha-D-galactose (R00291, EC 5.1.3.2). Catalysed by UDP-glucose 4-epimerase: galE (IT072_06015).

## Arginine biosynthesis, ornithine => arginine (module M00844, complete in this genome)
1. Carbamoyl phosphate + L-Ornithine <=> L-Citrulline. Carbamoyl phosphate + L-Ornithine <=> Orthophosphate + L-Citrulline (R01398, EC 2.1.3.3). Catalysed by ornithine carbamoyltransferase: argF (IT072_06435).
2. L-Citrulline + L-Aspartate <=> N-(L-Arginino)succinate. ATP + L-Citrulline + L-Aspartate <=> AMP + Diphosphate + N-(L-Arginino)succinate (R01954, EC 6.3.4.5). Catalysed by argininosuccinate synthase: argG (IT072_17815).
3. N-(L-Arginino)succinate <=> L-Arginine + Fumarate. N-(L-Arginino)succinate <=> Fumarate + L-Arginine (R01086, EC 4.3.2.1). Catalysed by argininosuccinate lyase: argH (IT072_06440).

## dTDP-L-Rha biosynthesis, Glc-1P => dTDP-L-Rha (module M00793, complete in this genome)
1. D-Glucose 1-phosphate <=> dTDP-glucose. dTTP + D-Glucose 1-phosphate <=> Diphosphate + dTDP-glucose (R02328, EC 2.7.7.24). Catalysed by glucose-1-phosphate thymidylyltransferase: rfbA (IT072_05870).
2. dTDP-glucose <=> dTDP-4-oxo-6-deoxy-D-glucose. dTDP-glucose <=> dTDP-4-oxo-6-deoxy-D-glucose + H2O (R06513, EC 4.2.1.46). Catalysed by dTDP-glucose 4,6-dehydratase: rfbB (IT072_05855).
3. dTDP-4-oxo-6-deoxy-D-glucose <=> dTDP-4-dehydro-beta-L-rhamnose. Reaction R06514.
4. dTDP-4-dehydro-beta-L-rhamnose <=> dTDP-L-rhamnose. dTDP-L-rhamnose + NADP+ <=> dTDP-4-dehydro-beta-L-rhamnose + NADPH + H+ (R02777, EC 1.1.1.133). Catalysed by dTDP-4-dehydrorhamnose reductase: rfbD (IT072_05850).

## Pyrimidine deoxyribonucleotide biosynthesis, UDP => dTTP (module M00938, complete in this genome)
1. UDP <=> dUDP. Reaction R02018.
2. dUDP <=> dUTP. ATP + dUDP <=> ADP + dUTP (R02331, EC 2.7.4.6). Catalysed by nucleoside-diphosphate kinase: ndk (IT072_09910).
3. dUTP <=> dUMP. dUTP + H2O <=> dUMP + Diphosphate (R02100, EC 3.6.1.23). Catalysed by dUTP diphosphatase: dut (IT072_12015).
4. dUMP <=> dTMP. Reaction R02101 or R06613.
5. dTMP <=> dTDP. Reaction R02094.
6. dTDP <=> dTTP. ATP + dTDP <=> ADP + dTTP (R02093, EC 2.7.4.6). Catalysed by nucleoside-diphosphate kinase: ndk.

## UDP-MurNAc biosynthesis, Fru-6P => UDP-MurNAc (module M00995, complete in this genome)
1. D-Fructose 6-phosphate <=> D-Glucosamine 6-phosphate. Reaction R00768.
2. D-Glucosamine 6-phosphate <=> alpha-D-Glucosamine 1-phosphate. Reaction R02060.
3. alpha-D-Glucosamine 1-phosphate <=> N-Acetyl-alpha-D-glucosamine 1-phosphate. Acetyl-CoA + alpha-D-Glucosamine 1-phosphate <=> CoA + N-Acetyl-alpha-D-glucosamine 1-phosphate (R05332, EC 2.3.1.157). Catalysed by bifunctional UDP-N-acetylglucosamine pyrophosphorylase / glucosamine-1-phosphate N-acetyltransferase: glmU (IT072_14155).
4. N-Acetyl-alpha-D-glucosamine 1-phosphate <=> UDP-N-acetyl-alpha-D-glucosamine. UTP + N-Acetyl-alpha-D-glucosamine 1-phosphate <=> Diphosphate + UDP-N-acetyl-alpha-D-glucosamine (R00416, EC 2.7.7.23). Catalysed by bifunctional UDP-N-acetylglucosamine pyrophosphorylase / glucosamine-1-phosphate N-acetyltransferase: glmU.
5. UDP-N-acetyl-alpha-D-glucosamine <=> UDP-N-acetyl-3-(1-carboxyvinyl)-D-glucosamine. Phosphoenolpyruvate + UDP-N-acetyl-alpha-D-glucosamine <=> UDP-N-acetyl-3-(1-carboxyvinyl)-D-glucosamine + Orthophosphate (R00660, EC 2.5.1.7). Catalysed by UDP-N-acetylglucosamine 1-carboxyvinyltransferase: murA (IT072_09010).
6. UDP-N-acetyl-3-(1-carboxyvinyl)-D-glucosamine <=> UDP-N-acetylmuramate. Reaction R03191 or R03192.

## Cysteine biosynthesis, serine => cysteine (module M00021, complete in this genome)
1. L-Serine <=> O-Acetyl-L-serine. L-Serine + Acetyl-CoA <=> O-Acetyl-L-serine + CoA (R00586, EC 2.3.1.30). Catalysed by serine O-acetyltransferase: cysE (IT072_07420).
2. O-Acetyl-L-serine + Hydrogen sulfide <=> L-Cysteine. O-Acetyl-L-serine + Hydrogen sulfide <=> L-Cysteine + Acetate (R00897, EC 2.5.1.47). Catalysed by cysteine synthase: cysK (IT072_07425).

## Adenine ribonucleotide biosynthesis, IMP => ADP,ATP (module M00049, complete in this genome)
1. IMP <=> N6-(1,2-Dicarboxyethyl)-AMP. Reaction R01135.
2. N6-(1,2-Dicarboxyethyl)-AMP <=> AMP. N6-(1,2-Dicarboxyethyl)-AMP <=> Fumarate + AMP (R01083, EC 4.3.2.2). Catalysed by adenylosuccinate lyase: purB.
3. AMP => ADP. Reaction R00127 or R00333.
4. ADP <=> ATP. ATP + NDP <=> ADP + Nucleoside triphosphate (R00331, EC 2.7.4.6). Catalysed by nucleoside-diphosphate kinase: ndk.

## UDP-Glc biosynthesis, Glc => UDP-Glc (module M00549, complete in this genome)
1. alpha-D-Glucose <=> alpha-D-Glucose 6-phosphate. ATP + alpha-D-Glucose <=> ADP + alpha-D-Glucose 6-phosphate (R01786, EC 2.7.1.2). Catalysed by glucokinase: IT072_15615.
2. alpha-D-Glucose 6-phosphate <=> D-Glucose 1-phosphate. Reaction R00959.
3. D-Glucose 1-phosphate <=> UDP-glucose. UTP + D-Glucose 1-phosphate <=> Diphosphate + UDP-glucose (R00289, EC 2.7.7.9). Catalysed by UTP--glucose-1-phosphate uridylyltransferase: galU (IT072_14665).

## Leucine biosynthesis, 2-oxoisovalerate => 2-oxoisocaproate (module M00432, complete in this genome)
1. 3-Methyl-2-oxobutanoic acid + Acetyl-CoA <=> alpha-Isopropylmalate. Reaction R01213.
2. alpha-Isopropylmalate => (2R,3S)-3-Isopropylmalate. alpha-Isopropylmalate <=> 2-Isopropylmaleate + H2O (R03968, EC 4.2.1.33). Catalysed by 3-isopropylmalate/(R)-2-methylmalate dehydratase large subunit: leuC (IT072_09000), leuC (IT072_18060); 3-isopropylmalate/(R)-2-methylmalate dehydratase small subunit: leuD (IT072_09005), leuD (IT072_18055). Then: (2R,3S)-3-Isopropylmalate <=> 2-Isopropylmaleate + H2O (R04001, EC 4.2.1.33). Catalysed by 3-isopropylmalate/(R)-2-methylmalate dehydratase large subunit: leuC; 3-isopropylmalate/(R)-2-methylmalate dehydratase small subunit: leuD.
3. (2R,3S)-3-Isopropylmalate <=> 4-Methyl-2-oxopentanoate. Reaction R04426 then R01652.

## Thiamine salvage pathway, HMP/HET => TMP (module M00899, complete in this genome)
1. 5-(2-Hydroxyethyl)-4-methylthiazole <=> 4-Methyl-5-(2-phosphooxyethyl)thiazole. ATP + 5-(2-Hydroxyethyl)-4-methylthiazole <=> ADP + 4-Methyl-5-(2-phosphooxyethyl)thiazole (R04448, EC 2.7.1.50). Catalysed by hydroxyethylthiazole kinase: thiM (IT072_20370).
2. New starting compound: 4-Amino-5-hydroxymethyl-2-methylpyrimidine <=> 4-Amino-2-methyl-5-(phosphooxymethyl)pyrimidine. Reaction R03471.
3. 4-Amino-2-methyl-5-(phosphooxymethyl)pyrimidine <=> 4-Amino-5-hydroxymethyl-2-methylpyrimidine diphosphate. Reaction R04509.
4. 4-Amino-5-hydroxymethyl-2-methylpyrimidine diphosphate + 4-Methyl-5-(2-phosphooxyethyl)thiazole <=> Thiamin monophosphate. 4-Amino-5-hydroxymethyl-2-methylpyrimidine diphosphate + 4-Methyl-5-(2-phosphooxyethyl)thiazole <=> Diphosphate + Thiamin monophosphate (R03223, EC 2.5.1.3). Catalysed by thiamine-phosphate pyrophosphorylase: thiE (IT072_20365).

## Tetrahydrofolate biosynthesis, GTP => THF (module M00126, partly present)
1. GTP <=> Formamidopyrimidine nucleoside triphosphate. GTP + H2O <=> Formamidopyrimidine nucleoside triphosphate (R00428, EC 3.5.4.16). Catalysed by GTP cyclohydrolase IA: folE (IT072_16880).
2. Formamidopyrimidine nucleoside triphosphate <=> 2,5-Diaminopyrimidine nucleoside triphosphate. Formamidopyrimidine nucleoside triphosphate + H2O <=> 2,5-Diaminopyrimidine nucleoside triphosphate + Formate (R05046, EC 3.5.4.16). Catalysed by GTP cyclohydrolase IA: folE.
3. 2,5-Diaminopyrimidine nucleoside triphosphate <=> 2,5-Diamino-6-(5'-triphosphoryl-3',4'-trihydroxy-2'-oxopentyl)-amino-4-oxopyrimidine (R05048, EC 3.5.4.16). Catalysed by GTP cyclohydrolase IA: folE.
4. 2,5-Diamino-6-(5'-triphosphoryl-3',4'-trihydroxy-2'-oxopentyl)-amino-4-oxopyrimidine <=> 7,8-Dihydroneopterin 3'-triphosphate. 7,8-Dihydroneopterin 3'-triphosphate + H2O <=> 2,5-Diamino-6-(5'-triphosphoryl-3',4'-trihydroxy-2'-oxopentyl)-amino-4-oxopyrimidine (R04639, EC 3.5.4.16). Catalysed by GTP cyclohydrolase IA: folE.
5. 7,8-Dihydroneopterin 3'-triphosphate <=> Dihydroneopterin phosphate. Reaction R04638.
6. Dihydroneopterin phosphate <=> 7,8-Dihydroneopterin. Reaction R04621.
- Alternative to steps 5-6: 7,8-Dihydroneopterin 3'-triphosphate <=> 7,8-Dihydroneopterin. 7,8-Dihydroneopterin 3'-triphosphate + 3 H2O <=> 7,8-Dihydroneopterin + 3 Orthophosphate (R04620, EC 3.1.3.1). Catalysed by alkaline phosphatase: phoA (IT072_19760).
7. 7,8-Dihydroneopterin <=> 6-(Hydroxymethyl)-7,8-dihydropterin. 7,8-Dihydroneopterin <=> Glycolaldehyde + 6-(Hydroxymethyl)-7,8-dihydropterin (R03504, EC 4.1.2.25). Catalysed by 7,8-dihydroneopterin aldolase/epimerase/oxygenase: folB (IT072_16870).
8. 6-(Hydroxymethyl)-7,8-dihydropterin <=> 6-Hydroxymethyl-7,8-dihydropterin diphosphate. ATP + 6-(Hydroxymethyl)-7,8-dihydropterin <=> AMP + 6-Hydroxymethyl-7,8-dihydropterin diphosphate (R03503, EC 2.7.6.3). Catalysed by 2-amino-4-hydroxy-6-hydroxymethyldihydropteridine diphosphokinase: folK (IT072_16865).
9. From the product of step 7: 6-(Hydroxymethyl)-7,8-dihydropterin <=> Dihydropteroate. 6-(Hydroxymethyl)-7,8-dihydropterin + 4-Aminobenzoate <=> Dihydropteroate + H2O (R03066, EC 2.5.1.15). Catalysed by dihydropteroate synthase: folP (IT072_16875).
10. From the product of step 8: 6-Hydroxymethyl-7,8-dihydropterin diphosphate <=> Dihydropteroate. 6-Hydroxymethyl-7,8-dihydropterin diphosphate + 4-Aminobenzoate <=> Diphosphate + Dihydropteroate (R03067, EC 2.5.1.15). Catalysed by dihydropteroate synthase: folP.
11. Dihydropteroate <=> Dihydrofolate. Reaction R02237.
12. Dihydrofolate <=> Tetrahydrofolate. Reaction R00936 or R00939.

## Pentose phosphate pathway (Pentose phosphate cycle) (module M00004, partly present)
1. beta-D-Glucose 6-phosphate <=> D-Glucono-1,5-lactone 6-phosphate. Reaction R02736 or R10907.
